Phospholipid Biosynthesis CL(14:0/16:0/14:0/14:0) (SMP0593436)

Organism: Escherichia coli O157:H7
Category: Metabolite Pathway / Metabolic

Summary
Phospholipids are membrane components in E. coli. The major phospholipids of E. coli are phosphatidylethanolamine, phosphatidylglycerol, and cardiolipin. All phospholipids contain sn-glycerol-3-phosphate esterified with fatty acids at the sn-1 and sn-2 positions. The reaction starts from a glycerone phosphate (dihydroxyacetone phosphate) produced in glycolysis. The glycerone phosphate is transformed into an sn-glycerol 3-phosphate (glycerol 3 phosphate) by NADPH-driven glycerol-3-phosphate dehydrogenase. sn-Glycerol 3-phosphate is transformed to a 1-acyl-sn-glycerol 3-phosphate (lysophosphatidic acid). This can be achieved by an sn-glycerol-3-phosphate acyltransferase that interacts either with a long-chain acyl-CoA or with an acyl-[acp]. The 1-acyl-sn-glycerol 3-phosphate is transformed into a 1,2-diacyl-sn-glycerol 3-phosphate (phosphatidic acid) through a 1-acylglycerol-3-phosphate O-acyltransferase. This compound is then converted into a CPD-diacylglycerol through a CTP phosphatidate cytididyltransferase. CPD-diacylglycerol can be transformed either into an L-1-phosphatidylserine or an L-1-phosphatidylglycerol-phosphate through a phosphatidylserine synthase or a phosphatidylglycerophosphate synthase, respectively. The L-1-phosphatidylserine transforms into L-1-phosphatidylethanolamine through a phosphatidylserine decarboxylase. On the other hand, L-1-phosphatidylglycerol-phosphate gets transformed into an L-1-phosphatidyl-glycerol through a phosphatidylglycerophosphatase. These 2 products combine to produce a cardiolipin and an ethanolamine. The L-1 phosphatidyl-glycerol can also interact with cardiolipin synthase resulting in a glycerol and a cardiolipin.

References
PMID 8041620, PMID 9278503, PMID 16738553, PMID 10074094, PMID 6251087, PMID 6997313, PMID 1557036, PMID 2995358, PMID 2002065, PMID 9205837, PMID 3042771, PMID 7610040, PMID 3003065, PMID 8195097, PMID 9097040, PMID 2846511, PMID 8940025